De Novo Triacylglycerol Biosynthesis TG(21:0/17:0/i-18:0) (SMP0035410, PW036312)

Organism: Homo sapiens
Category: Metabolic

Description
A triglyceride (TG, triacylglycerol, TAG, or triacylglyceride) is an ester derived from glycerol and three fatty acids. Triglycerides are the main constituents of body fat in humans and other animals, as well as vegetable fat. They are also present in the blood to enable the bidirectional transference of adipose fat and blood glucose from the liver, and are a major component of human skin oils. (Wikipedia) De novo biosynthesis of triglycerides is also known as the phosphatidic acid pathway, and it is mainly associated with the liver and adipose tissue. All membrane-localized enzymes are coloured dark green in the image. First, dihydroxyacetone phosphate (or glycerone phosphate) from glycolysis is used by the cytosolic enzyme glycerol-3-phosphate dehydrogenase [NAD(+)] to synthesize sn-glycerol 3-phosphate. Second, the mitochondrial outer membrane enzyme glycerol-3-phosphate acyltransferase esterifies an acyl-group to the sn-1 position of sn-glycerol 3-phosphate to form 1-acyl-sn-glycerol 3-phosphate (lysophosphatidic acid or LPA). The next three steps are localized to the endoplasmic reticulum membrane. The enzyme 1-acyl-sn-glycerol-3-phosphate acyltransferase converts LPA into phosphatidic acid (1,2-diacyl-sn-glycerol 3-phosphate) by esterifying an acyl-group to the sn-2 position of the glycerol backbone. Next, magnesium-dependent phosphatidate phosphatase catalyzes the conversion of phosphatidic acid into diacylglycerol. Last, the enzyme diacylglycerol O-acyltransferase synthesizes triacylglycerol from diacylglycerol and a fatty acyl-CoA.

Reactions
1. NADH + Dihydroxyacetone phosphate + Hydrogen Ion => NAD + Glycerol 3-phosphate; catalyst: Glycerol-3-phosphate dehydrogenase [NAD(+)], cytoplasmic (GPD1)
2. Heneicosanoyl-CoA + Glycerol 3-phosphate => Coenzyme A + LPA(21:0/0:0); catalyst: Glycerol-3-phosphate acyltransferase 1, mitochondrial (GPAM)
3. Heptadecanoyl-CoA + LPA(21:0/0:0) => Coenzyme A + PA(21:0/17:0); catalyst: 1-acyl-sn-glycerol-3-phosphate acyltransferase alpha (AGPAT1)
4. PA(21:0/17:0) + Water => DG(21:0/17:0/0:0) + Phosphate; catalyst: Phosphatidate phosphatase LPIN1 (LPIN1)
5. DG(21:0/17:0/0:0) + Isooctadecanoyl-CoA => Coenzyme A + TG(21:0/17:0/i-18:0); catalyst: Diacylglycerol O-acyltransferase 1 (DGAT1)

Linked pathways
Glycolysis via Dihydroxyacetone phosphate

Proteins
Glycerol-3-phosphate acyltransferase 1, mitochondrial (GPAM, Q9HCL2); Glycerol-3-phosphate dehydrogenase [NAD(+)], cytoplasmic (GPD1, P21695); 1-acyl-sn-glycerol-3-phosphate acyltransferase alpha (AGPAT1, Q99943); Diacylglycerol O-acyltransferase 1 (DGAT1, O75907); Phosphatidate phosphatase LPIN1 (LPIN1, Q14693)

Metabolites
Coenzyme A; DG(21:0/17:0/0:0); Dihydroxyacetone phosphate; Glycerol 3-phosphate; Heneicosanoyl-CoA; Heptadecanoyl-CoA; Hydrogen Ion; Isooctadecanoyl-CoA; LPA(21:0/0:0); NAD; NADH; PA(21:0/17:0); Phosphate; TG(21:0/17:0/i-18:0); Water

References
PMID 18238778, PMID 21873652, PMID 16214399, PMID 8944226, PMID 24549054, PMID 7772607, PMID 14702039, PMID 17974005